Pathway: ABC transporters - Mycobacterium avium subsp. paratuberculosis K-10
KEGG pathway mpa02010
Organism: Mycobacterium avium subsp. paratuberculosis K-10 (Prokaryotes > Bacteria > Actinomycetota > Mycobacterium)
Derived from the reference map by orthology, which does not show that the pathway is active here.
Class: Environmental Information Processing > Membrane transport

Interactions and regulation (reference wiring, genes placed by orthology)
* Sulfate/Thiosulfate is linked to the complex of cysA + cysW + cysT (relation type not given).
* Orthophosphate is linked to the complex of phoT + pstA1 + pstC2 + phoS2/pstS (relation type not given).
* Lipopolysaccharide is linked to the complex of MAP_0241c [wzt] + MAP_0239c [wzm] (relation type not given).
* Alkanesulfonate is linked to the complex of MAP_0144 [ssuB]/MAP_1110 [ssuB]/MAP_1808c [ssuB] + MAP_0145 [ssuA] (relation type not given).
* Molybdate is linked to the complex of modC + modB + modA (relation type not given).
* Maltose/Maltodextrin is linked to sugC/MAP_1766c [msmX] (relation type not given).
* Betaine/Choline/L-Proline is linked to the complex of MAP_0273 [opuA] + proW/proZ + proX (relation type not given).
* Galactose oligosaccharide/Cyclomaltodextrin/Maltodextrin is linked to sugC/MAP_1766c [msmX] (relation type not given).
* L-Valine/L-Leucine/L-Isoleucine is linked to MAP_2652c [livK] (relation type not given).
* Melibiose/Raffinose/Isomaltotriose is linked to sugC/MAP_1766c [msmX] (relation type not given).
* Mannitol/D-Sorbitol is linked to sugC/MAP_1766c [msmX] (relation type not given).
* Sucrose/Maltose/alpha,alpha-Trehalose is linked to sugC/MAP_1766c [msmX] (relation type not given).
* Oligopeptide is linked to the complex of dppD + dppC + dppB + dppA (relation type not given).
* alpha,alpha-Trehalose/Maltose is linked to the complex of sugB + sugA + lpqY (relation type not given).
* Glutathione is linked to the complex of oppD + oppC + oppB + oppA (relation type not given).
* Cellobiose is linked to sugC/MAP_1766c [msmX] (relation type not given).
* alpha-1,5-L-Arabinobiose/alpha-1,5-L-Arabinotriose/alpha-1,5-L-Arabinotetraose is linked to sugC/MAP_1766c [msmX] (relation type not given).
* Chitobiose is linked to sugC/MAP_1766c [msmX] (relation type not given).
* Phospholipid is linked to the complex of MAP_4129 [mlaF] + MAP_0107 [mlaE] group (MAP_0107 [mlaE], MAP_0758 [mlaE], MAP_3603 [mlaE], MAP_4083 [mlaE]) + lprN group (lprN, MAP_1851 [mlaD], MAP_1856 [mlaD], MAP_2194 [mlaD], MAP_4087 [mlaD]) (relation type not given).
* D-Glucose/D-Mannose is linked to sugC/MAP_1766c [msmX] (relation type not given).

Genes
* MAP_2652c: branched-chain amino acid transport system substrate-binding protein [K01999]
* modC (MAP_1568): ModC [K02017; EC 7.3.2.5]
* modB (MAP_1567): molybdate transport system permease protein [K02018]
* modA (MAP_1565): molybdate transport system substrate-binding protein [K02020]
* phoT (MAP_0654): PhoT [K02036; EC 7.3.2.1]
* pstC2 (MAP_0652): phosphate transport system permease protein [K02037]
* pstC2 (MAP_0873): phosphate transport system permease protein [K02037]
* pstA1 (MAP_0653): phosphate transport system permease protein [K02038]
* pstA1 (MAP_0874): phosphate transport system permease protein [K02038]
* phoS2 (MAP_0651): phosphate transport system substrate-binding protein [K02040]
* phoS2 (MAP_0872): phosphate transport system substrate-binding protein [K02040]
* pstS (MAP_3388c): phosphate transport system substrate-binding protein [K02040]
* phoS2 (MAP_4172c): phosphate transport system substrate-binding protein [K02040]
* cysA (MAP_2210c): CysA [K02045; EC 7.3.2.3]
* cysT (MAP_2212c): sulfate/thiosulfate transport system permease protein [K02046]
* cysW (MAP_2211c): sulfate/thiosulfate transport system permease protein [K02047]
* MAP_4129: phospholipid/cholesterol/gamma-HCH transport system ATP-binding protein [K02065]
* MAP_0107: hypothetical protein [K02066]
* MAP_0758: hypothetical protein [K02066]
* MAP_3603: hypothetical protein [K02066]
* MAP_4083: hypothetical protein [K02066]
* lprN (MAP_0568): LprN [K02067]
* MAP_1851: hypothetical protein [K02067]
* MAP_1856: hypothetical protein [K02067]
* MAP_2194: hypothetical protein [K02067]
* MAP_4087: hypothetical protein [K02067]
* MAP_1531c: vitamin B12/bleomycin/antimicrobial peptide transport system ATP-binding/permease protein [K02471]
* proX (MAP_0271): osmoprotectant transport system substrate-binding protein [K05845]
* proW (MAP_0274): osmoprotectant transport system permease protein [K05846]
* proZ (MAP_0275): osmoprotectant transport system permease protein [K05846]
* MAP_0273: hypothetical protein [K05847; EC 7.6.2.9]
* MAP_0239c: homopolymeric O-antigen transport system permease protein [K09690]
* MAP_0241c: hypothetical protein [K09691; EC 7.5.2.14]
* ftsX (MAP_3171c): cell division transport system permease protein [K09811]
* ftsE (MAP_3172c): cell division transport system ATP-binding protein [K09812]
* MAP_1766c: multiple sugar transport system ATP-binding protein [K10112; EC 7.5.2.-]
* sugC (MAP_2545c): multiple sugar transport system ATP-binding protein [K10112; EC 7.5.2.-]
* lpqY (MAP_2548c): trehalose/maltose transport system substrate-binding protein [K10236]
* sugA (MAP_2547c): trehalose/maltose transport system permease protein [K10237]
* sugB (MAP_2546c): trehalose/maltose transport system permease protein [K10238]
* dppD (MAP_0412): oligopeptide transport system ATP-binding protein [K10823, K15583]
* oppA (MAP_2491): glutathione transport system substrate-binding protein [K13889]
* oppB (MAP_2488): glutathione transport system permease protein [K13890]
* oppC (MAP_2489): glutathione transport system permease protein [K13891]
* oppD (MAP_2490): glutathione transport system ATP-binding protein [K13892]
* MAP_0145: hypothetical protein [K15553]
* MAP_0144: hypothetical protein [K15555; EC 7.6.2.14]
* MAP_1110: hypothetical protein [K15555; EC 7.6.2.14]
* MAP_1808c: hypothetical protein [K15555; EC 7.6.2.14]
* dppA (MAP_0409): oligopeptide transport system substrate-binding protein [K15580]
* dppB (MAP_0410): oligopeptide transport system permease protein [K15581]
* dppC (MAP_0411): oligopeptide transport system permease protein [K15582]
* cydC (MAP_1313c): ATP-binding cassette, subfamily C, bacterial CydC [K16012]
* cydD (MAP_1314c): ATP-binding cassette, subfamily C, bacterial CydD [K16013]
* MAP_2499: ATP-binding cassette, subfamily B, multidrug efflux pump [K18887]
* subI (MAP_2213c): sulfate/thiosulfate transport system substrate-binding protein [K23163]
